R. opacus model B (LBLQMM/RhodococcusGSM): Glycine and Serine Metabolism
Organism: an organism or community that the file does not name
11 reactions and 20 genes.
The model file names no subsystems; reactions are grouped by the subsystem or pathway that their identifiers have in BiGG, VMH, KEGG or MetaCyc, so a group may be only a fragment of its pathway.

1. D-serine dehydrogenase
   Nicotinamide adenine dinucleotide phosphate + D-Serine <=> 2-Aminomalonate semialdehyde + H+ + Nicotinamide adenine dinucleotide phosphate - reduced  (cytosol)
   Genes: WP_005251916.1

2. L-serine dehydrogenase, EC 1.1.1.276
   Nicotinamide adenine dinucleotide phosphate + L-Serine <=> 2-Aminomalonate semialdehyde + H+ + Nicotinamide adenine dinucleotide phosphate - reduced  (cytosol)
   Genes: WP_005251916.1

3. Glycerate kinase, EC 2.7.1.165, 2.7.1.31
   ATP + (R)-Glycerate => D-Glycerate 2-phosphate + ADP + H+  (cytosol)
   Genes: WP_005251015.1 or WP_187300184.1

4. Phosphoglycerate dehydrogenase, EC 1.1.1.95
   3-Phospho-D-glycerate + Nicotinamide adenine dinucleotide => 3-Phosphohydroxypyruvate + H+ + Nicotinamide adenine dinucleotide - reduced  (cytosol)
   Genes: WP_005237759.1 or WP_005240386.1 or WP_005243492.1 or WP_005245342.1 or WP_037179823.1

5. Phosphoserine transaminase, EC 2.6.1.52
   3-Phosphohydroxypyruvate + L-Glutamate => 2-Oxoglutarate + O-Phospho-L-serine  (cytosol)
   Genes: WP_005244098.1

6. Phosphoserine phosphatase (L-serine), EC 3.1.3.3
   H2O + O-Phospho-L-serine => Phosphate + L-Serine  (cytosol)
   Genes: WP_005240300.1 or WP_025433136.1

7. Glycine hydroxymethyltransferase, reversible, EC 2.1.2.1
   L-Serine + 5,6,7,8-Tetrahydrofolate <=> Glycine + H2O + 5,10-Methylenetetrahydrofolate  (cytosol)
   Genes: WP_005238991.1 or WP_005250548.1

8. Glycine C-acetyltransferase, EC 2.3.1.29, 2.3.1.37
   Acetyl-CoA + Glycine <=> L-2-Amino-3-oxobutanoate + Coenzyme A  (cytosol)
   Genes: WP_037179256.1

9. L-serine deaminase, EC 4.3.1.15, 4.3.1.17, 4.3.1.19
   L-Serine => Ammonium + Pyruvate  (cytosol)
   Genes: WP_005238975.1 or WP_005250547.1 or WP_187300146.1

10. D-serine deaminase, EC 4.3.1.18
   D-Serine => Ammonium + Pyruvate  (cytosol)
   Genes: WP_005250547.1 or WP_005253057.1

11. L-threonine dehydrogenase, EC 1.1.1.103
   Nicotinamide adenine dinucleotide + L-Threonine => L-2-Amino-3-oxobutanoate + H+ + Nicotinamide adenine dinucleotide - reduced  (cytosol)
   Genes: WP_005243321.1 or WP_050983313.1